A KEGG organism pathway
Organism: Polynucleobacter sp. KF022 (Prokaryotes > Bacteria > Betaproteobacteria > Polynucleobacter)
The steps and any description are KEGG's general ones. This genome's genes are matched to them by orthology.
Only part of this genome's gene assignments is listed here.

Reactions:
* Acetoacetate <=> (R)-3-Hydroxybutanoate. (R)-3-Hydroxybutanoate + NAD+ <=> Acetoacetate + NADH + H+ (R01361, EC 1.1.1.30). Catalysed by 3-hydroxybutyrate dehydrogenase: bdhA (PKF022_06330).
* Succinate semialdehyde => Succinate. Succinate semialdehyde + NAD+ + H2O <=> Succinate + NADH + H+ (R00713, EC 1.2.1.16). Catalysed by succinate-semialdehyde dehydrogenase / glutarate-semialdehyde dehydrogenase: davD (PKF022_02710).
* Succinate semialdehyde => Succinate. Succinate semialdehyde + NADP+ + H2O <=> Succinate + NADPH + H+ (R00714, EC 1.2.1.16, 1.2.1.79). Catalysed by succinate-semialdehyde dehydrogenase / glutarate-semialdehyde dehydrogenase: davD.
* Succinate <=> Fumarate. Quinone + Succinate <=> Hydroquinone + Fumarate (R02164, EC 1.3.5.1). Catalysed by succinate dehydrogenase flavoprotein subunit: sdhA (PKF022_07920); succinate dehydrogenase iron-sulfur subunit: sdhB-1 (PKF022_07930); succinate dehydrogenase cytochrome b subunit: sdhC (PKF022_07900); succinate dehydrogenase membrane anchor subunit: sdhD (PKF022_07910).
* Pyruvate => (S)-2-Acetolactate. (S)-2-Acetolactate + CO2 <=> 2 Pyruvate (R00226, EC 2.2.1.6). Catalysed by acetolactate synthase I/II/III large subunit: ilvB (PKF022_10500); acetolactate synthase I/III small subunit: ilvH (PKF022_10490).
* Crotonoyl-CoA <=> (S)-3-Hydroxybutanoyl-CoA. (S)-3-Hydroxybutanoyl-CoA <=> Crotonoyl-CoA + H2O (R03026, EC 4.2.1.17). Catalysed by enoyl-CoA hydratase: paaF (PKF022_01530).
* (S)-3-Hydroxybutanoyl-CoA <=> Acetoacetyl-CoA. (S)-3-Hydroxybutanoyl-CoA + NADP+ <=> Acetoacetyl-CoA + NADPH + H+ (R01976, EC 1.1.1.157). Catalysed by 3-hydroxybutyryl-CoA dehydrogenase: hbdA (PKF022_07820).
* Poly-beta-hydroxybutyrate <=> (R)-3-((R)-3-Hydroxybutanoyloxy)butanoate. Poly-beta-hydroxybutyrate + H2O <=> Poly[(R)-3-hydroxybutanoate]x + (R)-3-((R)-3-Hydroxybutanoyloxy)butanoate (R05118, EC 3.1.1.75). Catalysed by poly(3-hydroxybutyrate) depolymerase: phaZ (PKF022_04850).

The pathway described above: Butanoate metabolism - Polynucleobacter sp. KF022
KEGG pathway polk00650
Class: Metabolism > Carbohydrate metabolism
